lista-GEM (LabFisUFV/lista-GEM): Reactions with no subsystem (part 2 of 6)
Organism: an organism or community that the file does not name
807 reactions and 195 genes.

133. MLCL (2-18:2, 3-18:0, 4-18:3):PC (1-16:0, 2-18:1) acyltransferase, mitochondrial membrane (t_0292)
   monolysocardiolipin (2-18:2, 3-18:0, 4-18:3) + phosphatidylcholine (1-16:0, 2-18:1) <-> cardiolipin (1-18:1, 2-18:2, 3-18:0, 4-18:3) + 1-acylglycerophosphocholine (16:0)  (mitochondrial membrane)
   Genes: ODQ74814.1

134. CL (1-18:1, 2-18:2, 3-18:0, 4-18:3) phospholipase (3-position), mitochondrial membrane (t_0143)
   cardiolipin (1-18:1, 2-18:2, 3-18:0, 4-18:3) + H2O -> monolysocardiolipin (1-18:1, 2-18:2, 4-18:3) + H+ + stearate  (mitochondrial membrane)

135. MLCL (2-18:3, 3-18:0, 4-18:3):PC (1-16:0, 2-18:1) acyltransferase, mitochondrial membrane (t_0293)
   monolysocardiolipin (2-18:3, 3-18:0, 4-18:3) + phosphatidylcholine (1-16:0, 2-18:1) <-> cardiolipin (1-18:1, 2-18:3, 3-18:0, 4-18:3) + 1-acylglycerophosphocholine (16:0)  (mitochondrial membrane)
   Genes: ODQ74814.1

136. CL (1-18:1, 2-18:3, 3-18:0, 4-18:3) phospholipase (3-position), mitochondrial membrane (t_0144)
   cardiolipin (1-18:1, 2-18:3, 3-18:0, 4-18:3) + H2O -> monolysocardiolipin (1-18:1, 2-18:3, 4-18:3) + H+ + stearate  (mitochondrial membrane)

137. lysoPC acyltransferase (1-16:0, 2-16:1), mitochondrial membrane (t_1029)
   1-acylglycerophosphocholine (16:0) + palmitoleoyl-CoA -> phosphatidylcholine (1-16:0, 2-16:1) + CoA  (mitochondrial membrane)

138. PG phospholipase C (1-16:0, 2-18:1), mitochondrial membrane (r_3102)
   H2O + phosphatidylglycerol (1-16:0, 2-18:1) -> H+ + glycerol 3-phosphate + diglyceride (1-16:0, 2-18:1)  (mitochondrial membrane)
   Genes: ODQ76184.1

139. phosphatidylglycerolphosphate synthase (1-16:0, 2-18:2), mitochondrial membrane (t_0397)
   CDP-diacylglycerol (1-16:0, 2-18:2) + glycerol 3-phosphate -> 3-(3-sn-phosphatidyl)-sn-glycerol 1-phosphate (1-16:0, 2-18:2) + H+ + CMP  (mitochondrial membrane)
   Genes: ODQ69243.1

140. PGP phosphatase (1-16:0, 2-18:2), mitochondrial membrane (t_0391)
   3-(3-sn-phosphatidyl)-sn-glycerol 1-phosphate (1-16:0, 2-18:2) + H2O -> phosphatidylglycerol (1-16:0, 2-18:2) + phosphate  (mitochondrial membrane)
   Genes: ODQ75570.1

141. CL synthase (1-16:0, 2-18:1, 3-16:0, 4-18:2), mitochondrial membrane (t_0146)
   phosphatidylglycerol (1-16:0, 2-18:2) + CDP-diacylglycerol (1-16:0, 2-18:1) -> cardiolipin (1-16:0, 2-18:1, 3-16:0, 4-18:2) + H+ + CMP  (mitochondrial membrane)
   Genes: ODQ76516.1

142. CL (1-16:0, 2-18:1, 3-16:0, 4-18:2) phospholipase (1-position), mitochondrial membrane (t_0116)
   cardiolipin (1-16:0, 2-18:1, 3-16:0, 4-18:2) + H2O -> monolysocardiolipin (2-18:1, 3-16:0, 4-18:2) + H+ + palmitate  (mitochondrial membrane)

143. CL synthase (1-16:0, 2-18:2, 3-16:0, 4-18:2), mitochondrial membrane (t_0148)
   CDP-diacylglycerol (1-16:0, 2-18:2) + phosphatidylglycerol (1-16:0, 2-18:2) -> cardiolipin (1-16:0, 2-18:2, 3-16:0, 4-18:2) + H+ + CMP  (mitochondrial membrane)
   Genes: ODQ76516.1

144. CL (1-16:0, 2-18:2, 3-16:0, 4-18:2) phospholipase (1-position), mitochondrial membrane (t_0118)
   cardiolipin (1-16:0, 2-18:2, 3-16:0, 4-18:2) + H2O -> monolysocardiolipin (2-18:2, 3-16:0, 4-18:2) + H+ + palmitate  (mitochondrial membrane)

145. PG phospholipase C (1-16:0, 2-18:2), mitochondrial membrane (t_0385)
   phosphatidylglycerol (1-16:0, 2-18:2) + H2O -> diglyceride (1-16:0, 2-18:2) + H+ + glycerol 3-phosphate  (mitochondrial membrane)
   Genes: ODQ76184.1

146. phosphatidylglycerolphosphate synthase (1-16:0, 2-18:3), mitochondrial membrane (t_0398)
   CDP-diacylglycerol (1-16:0, 2-18:3) + glycerol 3-phosphate -> 3-(3-sn-phosphatidyl)-sn-glycerol 1-phosphate (1-16:0, 2-18:3) + H+ + CMP  (mitochondrial membrane)
   Genes: ODQ69243.1

147. PGP phosphatase (1-16:0, 2-18:3), mitochondrial membrane (t_0392)
   3-(3-sn-phosphatidyl)-sn-glycerol 1-phosphate (1-16:0, 2-18:3) + H2O -> phosphatidylglycerol (1-16:0, 2-18:3) + phosphate  (mitochondrial membrane)
   Genes: ODQ75570.1

148. CL synthase (1-16:0, 2-18:1, 3-16:0, 4-18:3), mitochondrial membrane (t_0147)
   phosphatidylglycerol (1-16:0, 2-18:3) + CDP-diacylglycerol (1-16:0, 2-18:1) -> cardiolipin (1-16:0, 2-18:1, 3-16:0, 4-18:3) + H+ + CMP  (mitochondrial membrane)
   Genes: ODQ76516.1

149. CL (1-16:0, 2-18:1, 3-16:0, 4-18:3) phospholipase (1-position), mitochondrial membrane (t_0117)
   cardiolipin (1-16:0, 2-18:1, 3-16:0, 4-18:3) + H2O -> monolysocardiolipin (2-18:1, 3-16:0, 4-18:3) + H+ + palmitate  (mitochondrial membrane)

150. CL synthase (1-16:0, 2-18:2, 3-16:0, 4-18:3), mitochondrial membrane (t_0149)
   CDP-diacylglycerol (1-16:0, 2-18:2) + phosphatidylglycerol (1-16:0, 2-18:3) -> cardiolipin (1-16:0, 2-18:2, 3-16:0, 4-18:3) + H+ + CMP  (mitochondrial membrane)
   Genes: ODQ76516.1

151. CL (1-16:0, 2-18:2, 3-16:0, 4-18:3) phospholipase (1-position), mitochondrial membrane (t_0119)
   cardiolipin (1-16:0, 2-18:2, 3-16:0, 4-18:3) + H2O -> monolysocardiolipin (2-18:2, 3-16:0, 4-18:3) + H+ + palmitate  (mitochondrial membrane)

152. CL synthase (1-16:0, 2-18:3, 3-16:0, 4-18:3), mitochondrial membrane (t_0150)
   CDP-diacylglycerol (1-16:0, 2-18:3) + phosphatidylglycerol (1-16:0, 2-18:3) -> cardiolipin (1-16:0, 2-18:3, 3-16:0, 4-18:3) + H+ + CMP  (mitochondrial membrane)
   Genes: ODQ76516.1

153. CL (1-16:0, 2-18:3, 3-16:0, 4-18:3) phospholipase (1-position), mitochondrial membrane (t_0120)
   cardiolipin (1-16:0, 2-18:3, 3-16:0, 4-18:3) + H2O -> monolysocardiolipin (2-18:3, 3-16:0, 4-18:3) + H+ + palmitate  (mitochondrial membrane)

154. PG phospholipase C (1-16:0, 2-18:3), mitochondrial membrane (t_0386)
   phosphatidylglycerol (1-16:0, 2-18:3) + H2O -> diglyceride (1-16:0, 2-18:3) + H+ + glycerol 3-phosphate  (mitochondrial membrane)
   Genes: ODQ76184.1

155. phosphatidylglycerolphosphate synthase (1-18:0, 2-18:1), mitochondrial membrane (t_0399)
   CDP-diacylglycerol (1-18:0, 2-18:1) + glycerol 3-phosphate -> 3-(3-sn-phosphatidyl)-sn-glycerol 1-phosphate (1-18:0, 2-18:1) + H+ + CMP  (mitochondrial membrane)
   Genes: ODQ69243.1

156. PGP phosphatase (1-18:0, 2-18:1), mitochondrial membrane (t_0393)
   3-(3-sn-phosphatidyl)-sn-glycerol 1-phosphate (1-18:0, 2-18:1) + H2O -> phosphatidylglycerol (1-18:0, 2-18:1) + phosphate  (mitochondrial membrane)
   Genes: ODQ75570.1

157. CL synthase (1-16:0, 2-18:1, 3-18:0, 4-18:1), mitochondrial membrane (t_0151)
   phosphatidylglycerol (1-18:0, 2-18:1) + CDP-diacylglycerol (1-16:0, 2-18:1) -> cardiolipin (1-16:0, 2-18:1, 3-18:0, 4-18:1) + H+ + CMP  (mitochondrial membrane)
   Genes: ODQ76516.1

158. CL (1-16:0, 2-18:1, 3-18:0, 4-18:1) phospholipase (1-position), mitochondrial membrane (t_0121)
   cardiolipin (1-16:0, 2-18:1, 3-18:0, 4-18:1) + H2O -> monolysocardiolipin (2-18:1, 3-18:0, 4-18:1) + H+ + palmitate  (mitochondrial membrane)

159. CL synthase (1-18:0, 2-18:1, 3-18:0, 4-18:1), mitochondrial membrane (t_0157)
   CDP-diacylglycerol (1-18:0, 2-18:1) + phosphatidylglycerol (1-18:0, 2-18:1) -> cardiolipin (1-18:0, 2-18:1, 3-18:0, 4-18:1) + H+ + CMP  (mitochondrial membrane)
   Genes: ODQ76516.1

160. CL (1-18:0, 2-18:1, 3-18:0, 4-18:1) phospholipase (1-position), mitochondrial membrane (t_0127)
   cardiolipin (1-18:0, 2-18:1, 3-18:0, 4-18:1) + H2O -> monolysocardiolipin (2-18:1, 3-18:0, 4-18:1) + H+ + stearate  (mitochondrial membrane)

161. PG phospholipase C (1-18:0, 2-18:1), mitochondrial membrane (t_0387)
   phosphatidylglycerol (1-18:0, 2-18:1) + H2O -> diglyceride (1-18:0, 2-18:1) + H+ + glycerol 3-phosphate  (mitochondrial membrane)
   Genes: ODQ76184.1

162. phosphatidylglycerolphosphate synthase (1-18:0, 2-18:2), mitochondrial membrane (t_0400)
   CDP-diacylglycerol (1-18:0, 2-18:2) + glycerol 3-phosphate -> 3-(3-sn-phosphatidyl)-sn-glycerol 1-phosphate (1-18:0, 2-18:2) + H+ + CMP  (mitochondrial membrane)
   Genes: ODQ69243.1

163. PGP phosphatase (1-18:0, 2-18:2), mitochondrial membrane (t_0394)
   3-(3-sn-phosphatidyl)-sn-glycerol 1-phosphate (1-18:0, 2-18:2) + H2O -> phosphatidylglycerol (1-18:0, 2-18:2) + phosphate  (mitochondrial membrane)
   Genes: ODQ75570.1

164. CL synthase (1-16:0, 2-18:1, 3-18:0, 4-18:2), mitochondrial membrane (t_0152)
   phosphatidylglycerol (1-18:0, 2-18:2) + CDP-diacylglycerol (1-16:0, 2-18:1) -> cardiolipin (1-16:0, 2-18:1, 3-18:0, 4-18:2) + H+ + CMP  (mitochondrial membrane)
   Genes: ODQ76516.1

165. CL (1-16:0, 2-18:1, 3-18:0, 4-18:2) phospholipase (1-position), mitochondrial membrane (t_0122)
   cardiolipin (1-16:0, 2-18:1, 3-18:0, 4-18:2) + H2O -> monolysocardiolipin (2-18:1, 3-18:0, 4-18:2) + H+ + palmitate  (mitochondrial membrane)

166. CL synthase (1-16:0, 2-18:2, 3-18:0, 4-18:2), mitochondrial membrane (t_0154)
   CDP-diacylglycerol (1-16:0, 2-18:2) + phosphatidylglycerol (1-18:0, 2-18:2) -> cardiolipin (1-16:0, 2-18:2, 3-18:0, 4-18:2) + H+ + CMP  (mitochondrial membrane)
   Genes: ODQ76516.1

167. CL (1-16:0, 2-18:2, 3-18:0, 4-18:2) phospholipase (1-position), mitochondrial membrane (t_0124)
   cardiolipin (1-16:0, 2-18:2, 3-18:0, 4-18:2) + H2O -> monolysocardiolipin (2-18:2, 3-18:0, 4-18:2) + H+ + palmitate  (mitochondrial membrane)

168. CL synthase (1-18:0, 2-18:1, 3-18:0, 4-18:2), mitochondrial membrane (t_0158)
   CDP-diacylglycerol (1-18:0, 2-18:1) + phosphatidylglycerol (1-18:0, 2-18:2) -> cardiolipin (1-18:0, 2-18:1, 3-18:0, 4-18:2) + H+ + CMP  (mitochondrial membrane)
   Genes: ODQ76516.1

169. CL (1-18:0, 2-18:1, 3-18:0, 4-18:2) phospholipase (1-position), mitochondrial membrane (t_0128)
   cardiolipin (1-18:0, 2-18:1, 3-18:0, 4-18:2) + H2O -> monolysocardiolipin (2-18:1, 3-18:0, 4-18:2) + H+ + stearate  (mitochondrial membrane)

170. CL synthase (1-18:0, 2-18:2, 3-18:0, 4-18:2), mitochondrial membrane (t_0160)
   CDP-diacylglycerol (1-18:0, 2-18:2) + phosphatidylglycerol (1-18:0, 2-18:2) -> cardiolipin (1-18:0, 2-18:2, 3-18:0, 4-18:2) + H+ + CMP  (mitochondrial membrane)
   Genes: ODQ76516.1

171. CL (1-18:0, 2-18:2, 3-18:0, 4-18:2) phospholipase (1-position), mitochondrial membrane (t_0130)
   cardiolipin (1-18:0, 2-18:2, 3-18:0, 4-18:2) + H2O -> monolysocardiolipin (2-18:2, 3-18:0, 4-18:2) + H+ + stearate  (mitochondrial membrane)

172. PG phospholipase C (1-18:0, 2-18:2), mitochondrial membrane (t_0388)
   phosphatidylglycerol (1-18:0, 2-18:2) + H2O -> diglyceride (1-18:0, 2-18:2) + H+ + glycerol 3-phosphate  (mitochondrial membrane)
   Genes: ODQ76184.1

173. phosphatidylglycerolphosphate synthase (1-18:0, 2-18:3), mitochondrial membrane (t_0401)
   CDP-diacylglycerol (1-18:0, 2-18:3) + glycerol 3-phosphate -> 3-(3-sn-phosphatidyl)-sn-glycerol 1-phosphate (1-18:0, 2-18:3) + H+ + CMP  (mitochondrial membrane)
   Genes: ODQ69243.1

174. PGP phosphatase (1-18:0, 2-18:3), mitochondrial membrane (t_0395)
   3-(3-sn-phosphatidyl)-sn-glycerol 1-phosphate (1-18:0, 2-18:3) + H2O -> phosphatidylglycerol (1-18:0, 2-18:3) + phosphate  (mitochondrial membrane)
   Genes: ODQ75570.1

175. CL synthase (1-16:0, 2-18:1, 3-18:0, 4-18:3), mitochondrial membrane (t_0153)
   phosphatidylglycerol (1-18:0, 2-18:3) + CDP-diacylglycerol (1-16:0, 2-18:1) -> cardiolipin (1-16:0, 2-18:1, 3-18:0, 4-18:3) + H+ + CMP  (mitochondrial membrane)
   Genes: ODQ76516.1

176. CL (1-16:0, 2-18:1, 3-18:0, 4-18:3) phospholipase (1-position), mitochondrial membrane (t_0123)
   cardiolipin (1-16:0, 2-18:1, 3-18:0, 4-18:3) + H2O -> monolysocardiolipin (2-18:1, 3-18:0, 4-18:3) + H+ + palmitate  (mitochondrial membrane)

177. CL synthase (1-16:0, 2-18:2, 3-18:0, 4-18:3), mitochondrial membrane (t_0155)
   CDP-diacylglycerol (1-16:0, 2-18:2) + phosphatidylglycerol (1-18:0, 2-18:3) -> cardiolipin (1-16:0, 2-18:2, 3-18:0, 4-18:3) + H+ + CMP  (mitochondrial membrane)
   Genes: ODQ76516.1

178. CL (1-16:0, 2-18:2, 3-18:0, 4-18:3) phospholipase (1-position), mitochondrial membrane (t_0125)
   cardiolipin (1-16:0, 2-18:2, 3-18:0, 4-18:3) + H2O -> monolysocardiolipin (2-18:2, 3-18:0, 4-18:3) + H+ + palmitate  (mitochondrial membrane)

179. CL synthase (1-16:0, 2-18:3, 3-18:0, 4-18:3), mitochondrial membrane (t_0156)
   CDP-diacylglycerol (1-16:0, 2-18:3) + phosphatidylglycerol (1-18:0, 2-18:3) -> cardiolipin (1-16:0, 2-18:3, 3-18:0, 4-18:3) + H+ + CMP  (mitochondrial membrane)
   Genes: ODQ76516.1

180. CL (1-16:0, 2-18:3, 3-18:0, 4-18:3) phospholipase (1-position), mitochondrial membrane (t_0126)
   cardiolipin (1-16:0, 2-18:3, 3-18:0, 4-18:3) + H2O -> monolysocardiolipin (2-18:3, 3-18:0, 4-18:3) + H+ + palmitate  (mitochondrial membrane)

181. CL synthase (1-18:0, 2-18:1, 3-18:0, 4-18:3), mitochondrial membrane (t_0159)
   CDP-diacylglycerol (1-18:0, 2-18:1) + phosphatidylglycerol (1-18:0, 2-18:3) -> cardiolipin (1-18:0, 2-18:1, 3-18:0, 4-18:3) + H+ + CMP  (mitochondrial membrane)
   Genes: ODQ76516.1

182. CL (1-18:0, 2-18:1, 3-18:0, 4-18:3) phospholipase (1-position), mitochondrial membrane (t_0129)
   cardiolipin (1-18:0, 2-18:1, 3-18:0, 4-18:3) + H2O -> monolysocardiolipin (2-18:1, 3-18:0, 4-18:3) + H+ + stearate  (mitochondrial membrane)

183. CL synthase (1-18:0, 2-18:2, 3-18:0, 4-18:3), mitochondrial membrane (t_0161)
   CDP-diacylglycerol (1-18:0, 2-18:2) + phosphatidylglycerol (1-18:0, 2-18:3) -> cardiolipin (1-18:0, 2-18:2, 3-18:0, 4-18:3) + H+ + CMP  (mitochondrial membrane)
   Genes: ODQ76516.1

184. CL (1-18:0, 2-18:2, 3-18:0, 4-18:3) phospholipase (1-position), mitochondrial membrane (t_0131)
   cardiolipin (1-18:0, 2-18:2, 3-18:0, 4-18:3) + H2O -> monolysocardiolipin (2-18:2, 3-18:0, 4-18:3) + H+ + stearate  (mitochondrial membrane)

185. CL synthase (1-18:0, 2-18:3, 3-18:0, 4-18:3), mitochondrial membrane (t_0162)
   CDP-diacylglycerol (1-18:0, 2-18:3) + phosphatidylglycerol (1-18:0, 2-18:3) -> cardiolipin (1-18:0, 2-18:3, 3-18:0, 4-18:3) + H+ + CMP  (mitochondrial membrane)
   Genes: ODQ76516.1

186. CL (1-18:0, 2-18:3, 3-18:0, 4-18:3) phospholipase (1-position), mitochondrial membrane (t_0132)
   cardiolipin (1-18:0, 2-18:3, 3-18:0, 4-18:3) + H2O -> monolysocardiolipin (2-18:3, 3-18:0, 4-18:3) + H+ + stearate  (mitochondrial membrane)

187. PG phospholipase C (1-18:0, 2-18:3), mitochondrial membrane (t_0389)
   phosphatidylglycerol (1-18:0, 2-18:3) + H2O -> diglyceride (1-18:0, 2-18:3) + H+ + glycerol 3-phosphate  (mitochondrial membrane)
   Genes: ODQ76184.1

188. phosphatidylglycerolphosphate synthase (1-16:0, 2-16:1), mitochondrial membrane (t_1141)
   CDP-diacylglycerol (1-16:0, 2-16:1) + glycerol 3-phosphate -> 3-(3-sn-phosphatidyl)-sn-glycerol 1-phosphate (1-16:0, 2-16:1) + H+ + CMP  (mitochondrial membrane)
   Genes: ODQ69243.1

189. PGP phosphatase (1-16:0, 2-16:1), mitochondrial membrane (t_1133)
   3-(3-sn-phosphatidyl)-sn-glycerol 1-phosphate (1-16:0, 2-16:1) + H2O -> phosphatidylglycerol (1-16:0, 2-16:1) + phosphate  (mitochondrial membrane)
   Genes: ODQ75570.1

190. PG phospholipase C (1-16:0, 2-16:1), mitochondrial membrane (t_1125)
   phosphatidylglycerol (1-16:0, 2-16:1) + H2O -> diglyceride (1-16:0, 2-16:1) + H+ + glycerol 3-phosphate  (mitochondrial membrane)
   Genes: ODQ76184.1

191. phosphatidylglycerolphosphate synthase (1-18:0, 2-16:1), mitochondrial membrane (t_1142)
   CDP-diacylglycerol (1-18:0, 2-16:1) + glycerol 3-phosphate -> 3-(3-sn-phosphatidyl)-sn-glycerol 1-phosphate (1-18:0, 2-16:1) + H+ + CMP  (mitochondrial membrane)
   Genes: ODQ69243.1

192. PGP phosphatase (1-18:0, 2-16:1), mitochondrial membrane (t_1134)
   3-(3-sn-phosphatidyl)-sn-glycerol 1-phosphate (1-18:0, 2-16:1) + H2O -> phosphatidylglycerol (1-18:0, 2-16:1) + phosphate  (mitochondrial membrane)
   Genes: ODQ75570.1

193. PG phospholipase C (1-18:0, 2-16:1), mitochondrial membrane (t_1126)
   phosphatidylglycerol (1-18:0, 2-16:1) + H2O -> diglyceride (1-18:0, 2-16:1) + H+ + glycerol 3-phosphate  (mitochondrial membrane)
   Genes: ODQ76184.1

194. PS decarboxylase (1-16:0, 2-18:1), mitochondrial membrane (r_2468)
   H+ + phosphatidyl-L-serine (1-16:0, 2-18:1) -> CO2 + phosphatidylethanolamine (1-16:0, 2-18:1)  (mitochondrial membrane)
   Genes: ODQ74415.1

195. PS decarboxylase (1-18:0, 2-18:1), mitochondrial membrane (r_2470)
   H+ + phosphatidyl-L-serine (1-18:0, 2-18:1) -> CO2 + phosphatidylethanolamine (1-18:0, 2-18:1)  (mitochondrial membrane)
   Genes: ODQ74415.1

196. PS decarboxylase (1-16:0, 2-18:1), vacuolar membrane (r_2484)
   H+ + phosphatidyl-L-serine (1-16:0, 2-18:1) -> CO2 + phosphatidylethanolamine (1-16:0, 2-18:1)  (vacuolar membrane)
   Genes: ODQ73906.1

197. PS decarboxylase (1-18:0, 2-18:1), vacuolar membrane (r_2486)
   H+ + phosphatidyl-L-serine (1-18:0, 2-18:1) -> CO2 + phosphatidylethanolamine (1-18:0, 2-18:1)  (vacuolar membrane)
   Genes: ODQ73906.1

198. lysoPC acyltransferase (1-18:0, 2-18:1), mitochondrial membrane (r_2817)
   1-acylglycerophosphocholine (18:0) + oleoyl-CoA -> phosphatidylcholine (1-18:0, 2-18:1) + CoA  (mitochondrial membrane)

199. phosphatidylinositol 4-kinase (1-16:0, 2-18:1), vacuolar membrane (r_2832)
   ATP + 1-phosphatidyl-1D-myo-inositol (1-16:0, 2-18:1) -> 1-phosphatidyl-1D-myo-inositol 4-phosphate (1-16:0, 2-18:1) + H+ + ADP  (vacuolar membrane)
   Genes: ODQ73667.1 or ODQ73769.1

200. phosphatidylinositol 4-kinase (1-18:0, 2-18:1), vacuolar membrane (r_2834)
   ATP + 1-phosphatidyl-1D-myo-inositol (1-18:0, 2-18:1) -> 1-phosphatidyl-1D-myo-inositol 4-phosphate (1-18:0, 2-18:1) + H+ + ADP  (vacuolar membrane)
   Genes: ODQ73667.1 or ODQ73769.1

201. phosphatidylinositol 4-kinase (1-16:0, 2-18:1), nucleus (r_2848)
   ATP + 1-phosphatidyl-1D-myo-inositol (1-16:0, 2-18:1) -> ADP + H+ + 1-phosphatidyl-1D-myo-inositol 4-phosphate (1-16:0, 2-18:1)  (nucleus)
   Genes: ODQ73667.1

202. PI 4-P 5-kinase (1-16:0, 2-18:1), nucleus (r_2864)
   ATP + 1-phosphatidyl-1D-myo-inositol 4-phosphate (1-16:0, 2-18:1) -> ADP + H+ + 1-phosphatidyl-1D-myo-inositol 4,5-bisphosphate (1-16:0, 2-18:1)  (nucleus)
   Genes: ODQ74924.1

203. PI 4,5-P2 phospholipase C (1-16:0, 2-18:1), nucleus (r_3094)
   H2O + 1-phosphatidyl-1D-myo-inositol 4,5-bisphosphate (1-16:0, 2-18:1) -> 1D-myo-inositol 1,4,5-trisphosphate + H+ + diglyceride (1-16:0, 2-18:1)  (nucleus)
   Genes: ODQ70348.1

204. phosphatidylinositol 4-kinase (1-18:0, 2-18:1), nucleus (r_2850)
   ATP + 1-phosphatidyl-1D-myo-inositol (1-18:0, 2-18:1) -> ADP + H+ + 1-phosphatidyl-1D-myo-inositol 4-phosphate (1-18:0, 2-18:1)  (nucleus)
   Genes: ODQ73667.1

205. PI 4-P 5-kinase (1-18:0, 2-18:1), nucleus (r_2866)
   ATP + 1-phosphatidyl-1D-myo-inositol 4-phosphate (1-18:0, 2-18:1) -> ADP + H+ + 1-phosphatidyl-1D-myo-inositol 4,5-bisphosphate (1-18:0, 2-18:1)  (nucleus)
   Genes: ODQ74924.1

206. PI 4,5-P2 phospholipase C (1-18:0, 2-18:1), nucleus (r_3096)
   H2O + 1-phosphatidyl-1D-myo-inositol 4,5-bisphosphate (1-18:0, 2-18:1) -> 1D-myo-inositol 1,4,5-trisphosphate + H+ + diglyceride (1-18:0, 2-18:1)  (nucleus)
   Genes: ODQ70348.1

207. phosphatidylinositol 3-kinase (1-16:0, 2-18:1), vacuolar membrane (r_2856)
   ATP + 1-phosphatidyl-1D-myo-inositol (1-16:0, 2-18:1) -> H+ + ADP + 1-phosphatidyl-1D-myo-inositol 3-phosphate (1-16:0, 2-18:1)  (vacuolar membrane)
   Genes: ODQ70540.1 and ODQ70199.1

208. PI 3-P 5-kinase (1-16:0, 2-18:1), vacuolar membrane (r_2880)
   ATP + 1-phosphatidyl-1D-myo-inositol 3-phosphate (1-16:0, 2-18:1) -> H+ + ADP + 1-phosphatidyl-1D-myo-inositol 3,5-bisphosphate (1-16:0, 2-18:1)  (vacuolar membrane)
   Genes: ODQ73775.1

209. PI 3,5-P2 phosphatase (1-16:0, 2-18:1), vacuolar membrane (r_3220)
   H2O + 1-phosphatidyl-1D-myo-inositol 3,5-bisphosphate (1-16:0, 2-18:1) -> phosphate + 1-phosphatidyl-1D-myo-inositol 3-phosphate (1-16:0, 2-18:1)  (vacuolar membrane)
   Genes: ODQ70104.1

210. phosphatidylinositol 3-kinase (1-18:0, 2-18:1), vacuolar membrane (r_2858)
   ATP + 1-phosphatidyl-1D-myo-inositol (1-18:0, 2-18:1) -> H+ + ADP + 1-phosphatidyl-1D-myo-inositol 3-phosphate (1-18:0, 2-18:1)  (vacuolar membrane)
   Genes: ODQ70540.1 and ODQ70199.1

211. PI 3-P 5-kinase (1-18:0, 2-18:1), vacuolar membrane (r_2882)
   ATP + 1-phosphatidyl-1D-myo-inositol 3-phosphate (1-18:0, 2-18:1) -> H+ + ADP + 1-phosphatidyl-1D-myo-inositol 3,5-bisphosphate (1-18:0, 2-18:1)  (vacuolar membrane)
   Genes: ODQ73775.1

212. PI 3,5-P2 phosphatase (1-18:0, 2-18:1), vacuolar membrane (r_3222)
   H2O + 1-phosphatidyl-1D-myo-inositol 3,5-bisphosphate (1-18:0, 2-18:1) -> phosphate + 1-phosphatidyl-1D-myo-inositol 3-phosphate (1-18:0, 2-18:1)  (vacuolar membrane)
   Genes: ODQ70104.1

213. PC phospholipase B (1-16:0, 2-18:1), cell envelope (r_3038)
   H2O + phosphatidylcholine (1-16:0, 2-18:1) -> 1-acylglycerophosphocholine (16:0) + H+ + oleate  (cell envelope)
   Genes: ODQ74378.1

214. LPC phospholipase B (16:0), cell envelope (r_3042)
   1-acylglycerophosphocholine (16:0) + H2O -> H+ + sn-glycero-3-phosphocholine + palmitate  (cell envelope)
   Genes: ODQ74378.1

215. PC phospholipase B (1-18:0, 2-18:1), cell envelope (r_3040)
   H2O + phosphatidylcholine (1-18:0, 2-18:1) -> 1-acylglycerophosphocholine (18:0) + H+ + oleate  (cell envelope)
   Genes: ODQ74378.1

216. LPC phospholipase B (18:0), cell envelope (r_3044)
   1-acylglycerophosphocholine (18:0) + H2O -> H+ + sn-glycero-3-phosphocholine + stearate  (cell envelope)
   Genes: ODQ74378.1

217. PE phospholipase B (1-16:0, 2-18:1), cell envelope (r_3050)
   H2O + phosphatidylethanolamine (1-16:0, 2-18:1) -> 1-acylglycerophosphoethanolamine (16:0) + H+ + oleate  (cell envelope)
   Genes: ODQ74378.1

218. LPE phospholipase B (16:0), cell envelope (r_3054)
   1-acylglycerophosphoethanolamine (16:0) + H2O -> sn-glycero-3-phosphoethanolamine + H+ + palmitate  (cell envelope)
   Genes: ODQ74378.1

219. PE phospholipase B (1-18:0, 2-18:1), cell envelope (r_3052)
   H2O + phosphatidylethanolamine (1-18:0, 2-18:1) -> 1-acylglycerophosphoethanolamine (18:0) + H+ + oleate  (cell envelope)
   Genes: ODQ74378.1

220. LPE phospholipase B (18:0), cell envelope (r_3056)
   1-acylglycerophosphoethanolamine (18:0) + H2O -> sn-glycero-3-phosphoethanolamine + H+ + stearate  (cell envelope)
   Genes: ODQ74378.1

221. PS phospholipase B (1-16:0, 2-18:1), cell envelope (r_3062)
   H2O + phosphatidyl-L-serine (1-16:0, 2-18:1) -> 1-acylglycerophosphoserine (16:0) + H+ + oleate  (cell envelope)
   Genes: ODQ74378.1

222. LPS phospholipase B (16:0), cell envelope (r_3066)
   1-acylglycerophosphoserine (16:0) + H2O -> sn-glycero-3-phosphoserine + H+ + palmitate  (cell envelope)
   Genes: ODQ74378.1

223. PS phospholipase B (1-18:0, 2-18:1), cell envelope (r_3064)
   H2O + phosphatidyl-L-serine (1-18:0, 2-18:1) -> 1-acylglycerophosphoserine (18:0) + H+ + oleate  (cell envelope)
   Genes: ODQ74378.1

224. LPS phospholipase B (18:0), cell envelope (r_3068)
   1-acylglycerophosphoserine (18:0) + H2O -> sn-glycero-3-phosphoserine + H+ + stearate  (cell envelope)
   Genes: ODQ74378.1

225. PC phospholipase D (1-16:0, 2-18:1), cell envelope (r_3108)
   H2O + phosphatidylcholine (1-16:0, 2-18:1) -> choline + H+ + phosphatidate (1-16:0, 2-18:1)  (cell envelope)
   Genes: ODQ74770.1

226. PC phospholipase D (1-18:0, 2-18:1), cell envelope (r_3110)
   H2O + phosphatidylcholine (1-18:0, 2-18:1) -> choline + H+ + phosphatidate (1-18:0, 2-18:1)  (cell envelope)
   Genes: ODQ74770.1

227. PI 3-P phosphatase (1-16:0, 2-18:1), Golgi membrane (r_3140)
   H2O + 1-phosphatidyl-1D-myo-inositol 3-phosphate (1-16:0, 2-18:1) -> phosphate + 1-phosphatidyl-1D-myo-inositol (1-16:0, 2-18:1)  (Golgi membrane)
   Genes: ODQ70104.1

228. phosphatidylinositol 4-kinase (1-16:0, 2-18:1), Golgi membrane (r_2840)
   ATP + 1-phosphatidyl-1D-myo-inositol (1-16:0, 2-18:1) -> H+ + ADP + 1-phosphatidyl-1D-myo-inositol 4-phosphate (1-16:0, 2-18:1)  (Golgi membrane)
   Genes: ODQ73667.1 and ODQ73769.1

229. PI 4-P phosphatase (1-16:0, 2-18:1), Golgi membrane (r_3172)
   H2O + 1-phosphatidyl-1D-myo-inositol 4-phosphate (1-16:0, 2-18:1) -> phosphate + 1-phosphatidyl-1D-myo-inositol (1-16:0, 2-18:1)  (Golgi membrane)
   Genes: ODQ76137.1

230. PI 3-P phosphatase (1-18:0, 2-18:1), Golgi membrane (r_3142)
   H2O + 1-phosphatidyl-1D-myo-inositol 3-phosphate (1-18:0, 2-18:1) -> phosphate + 1-phosphatidyl-1D-myo-inositol (1-18:0, 2-18:1)  (Golgi membrane)
   Genes: ODQ70104.1

231. phosphatidylinositol 4-kinase (1-18:0, 2-18:1), Golgi membrane (r_2842)
   ATP + 1-phosphatidyl-1D-myo-inositol (1-18:0, 2-18:1) -> H+ + ADP + 1-phosphatidyl-1D-myo-inositol 4-phosphate (1-18:0, 2-18:1)  (Golgi membrane)
   Genes: ODQ73667.1 and ODQ73769.1

232. PI 4-P phosphatase (1-18:0, 2-18:1), Golgi membrane (r_3174)
   H2O + 1-phosphatidyl-1D-myo-inositol 4-phosphate (1-18:0, 2-18:1) -> phosphate + 1-phosphatidyl-1D-myo-inositol (1-18:0, 2-18:1)  (Golgi membrane)
   Genes: ODQ76137.1

233. PI 3,5-P2 phosphatase (1-16:0, 2-18:1), cell envelope (r_3180)
   H2O + 1-phosphatidyl-1D-myo-inositol 3,5-bisphosphate (1-16:0, 2-18:1) -> phosphate + 1-phosphatidyl-1D-myo-inositol 3-phosphate (1-16:0, 2-18:1)  (cell envelope)
   Genes: ODQ70104.1

234. PI 3-P phosphatase (1-16:0, 2-18:1), cell envelope (r_3116)
   H2O + 1-phosphatidyl-1D-myo-inositol 3-phosphate (1-16:0, 2-18:1) -> 1-phosphatidyl-1D-myo-inositol (1-16:0, 2-18:1) + phosphate  (cell envelope)
   Genes: ODQ70104.1

235. phosphatidylinositol 4-kinase (1-16:0, 2-18:1), cell envelope (r_2824)
   ATP + 1-phosphatidyl-1D-myo-inositol (1-16:0, 2-18:1) -> H+ + ADP + 1-phosphatidyl-1D-myo-inositol 4-phosphate (1-16:0, 2-18:1)  (cell envelope)
   Genes: ODQ73667.1 or ODQ73769.1

236. PI 4-P 5-kinase (1-16:0, 2-18:1), cell envelope (r_2872)
   ATP + 1-phosphatidyl-1D-myo-inositol 4-phosphate (1-16:0, 2-18:1) -> H+ + ADP + 1-phosphatidyl-1D-myo-inositol 4,5-bisphosphate (1-16:0, 2-18:1)  (cell envelope)
   Genes: ODQ74924.1

237. PI 4,5-P2 phosphatase (1-16:0, 2-18:1), cell envelope (r_3196)
   1-phosphatidyl-1D-myo-inositol 4,5-bisphosphate (1-16:0, 2-18:1) + H2O -> 1-phosphatidyl-1D-myo-inositol 4-phosphate (1-16:0, 2-18:1) + phosphate  (cell envelope)
   Genes: ODQ70104.1

238. PI 4-P phosphatase (1-16:0, 2-18:1), cell envelope (r_3148)
   1-phosphatidyl-1D-myo-inositol 4-phosphate (1-16:0, 2-18:1) + H2O -> 1-phosphatidyl-1D-myo-inositol (1-16:0, 2-18:1) + phosphate  (cell envelope)
   Genes: ODQ70104.1

239. PI phospholipase B (1-16:0, 2-18:1), cell envelope (r_3074)
   1-phosphatidyl-1D-myo-inositol (1-16:0, 2-18:1) + H2O -> 1-acylglycerophosphoinositol (16:0) + H+ + oleate  (cell envelope)
   Genes: ODQ74378.1

240. LPI phospholipase B (16:0), cell envelope (r_3078)
   1-acylglycerophosphoinositol (16:0) + H2O -> sn-glycero-3-phosphoinositol + H+ + palmitate  (cell envelope)
   Genes: ODQ74378.1

241. PI 3,5-P2 phosphatase (1-18:0, 2-18:1), cell envelope (r_3182)
   H2O + 1-phosphatidyl-1D-myo-inositol 3,5-bisphosphate (1-18:0, 2-18:1) -> phosphate + 1-phosphatidyl-1D-myo-inositol 3-phosphate (1-18:0, 2-18:1)  (cell envelope)
   Genes: ODQ70104.1

242. PI 3-P phosphatase (1-18:0, 2-18:1), cell envelope (r_3118)
   H2O + 1-phosphatidyl-1D-myo-inositol 3-phosphate (1-18:0, 2-18:1) -> 1-phosphatidyl-1D-myo-inositol (1-18:0, 2-18:1) + phosphate  (cell envelope)
   Genes: ODQ70104.1

243. phosphatidylinositol 4-kinase (1-18:0, 2-18:1), cell envelope (r_2826)
   ATP + 1-phosphatidyl-1D-myo-inositol (1-18:0, 2-18:1) -> H+ + ADP + 1-phosphatidyl-1D-myo-inositol 4-phosphate (1-18:0, 2-18:1)  (cell envelope)
   Genes: ODQ73667.1 or ODQ73769.1

244. PI 4-P 5-kinase (1-18:0, 2-18:1), cell envelope (r_2874)
   ATP + 1-phosphatidyl-1D-myo-inositol 4-phosphate (1-18:0, 2-18:1) -> H+ + ADP + 1-phosphatidyl-1D-myo-inositol 4,5-bisphosphate (1-18:0, 2-18:1)  (cell envelope)
   Genes: ODQ74924.1

245. PI 4,5-P2 phosphatase (1-18:0, 2-18:1), cell envelope (r_3198)
   1-phosphatidyl-1D-myo-inositol 4,5-bisphosphate (1-18:0, 2-18:1) + H2O -> 1-phosphatidyl-1D-myo-inositol 4-phosphate (1-18:0, 2-18:1) + phosphate  (cell envelope)
   Genes: ODQ70104.1

246. PI 4-P phosphatase (1-18:0, 2-18:1), cell envelope (r_3150)
   1-phosphatidyl-1D-myo-inositol 4-phosphate (1-18:0, 2-18:1) + H2O -> 1-phosphatidyl-1D-myo-inositol (1-18:0, 2-18:1) + phosphate  (cell envelope)
   Genes: ODQ70104.1

247. PI phospholipase B (1-18:0, 2-18:1), cell envelope (r_3076)
   1-phosphatidyl-1D-myo-inositol (1-18:0, 2-18:1) + H2O -> 1-acylglycerophosphoinositol (18:0) + H+ + oleate  (cell envelope)
   Genes: ODQ74378.1

248. LPI phospholipase B (18:0), cell envelope (r_3080)
   1-acylglycerophosphoinositol (18:0) + H2O -> sn-glycero-3-phosphoinositol + H+ + stearate  (cell envelope)
   Genes: ODQ74378.1

249. lysoPA phosphatase (16:0), vacuolar membrane (r_3244)
   H2O + 1-acyl-sn-glycerol 3-phosphate (16:0) -> phosphate + 1-monoglyceride (16:0)  (vacuolar membrane)
   Genes: ODQ75214.1

250. lysoPA phosphatase (18:0), vacuolar membrane (r_3246)
   H2O + 1-acyl-sn-glycerol 3-phosphate (18:0) -> phosphate + 1-monoglyceride (18:0)  (vacuolar membrane)
   Genes: ODQ75214.1

251. episteryl ester hydrolase (16:1), lipid particle (r_3254), EC 3.1.1.13
   H2O + episteryl palmitoleate -> H+ + palmitoleate + episterol  (lipid particle)
   Genes: ODQ74851.1
   Note: Included by getModelFromHomology

252. episteryl ester hydrolase (18:1), lipid particle (r_3255), EC 3.1.1.13
   H2O + episteryl oleate -> H+ + oleate + episterol  (lipid particle)
   Genes: ODQ74851.1
   Note: Included by getModelFromHomology

253. fatty-acid--CoA ligase (oleate), lipid particle (t_0232)
   CoA + ATP + oleate <-> diphosphate + AMP + oleoyl-CoA  (lipid particle)
   Genes: ODQ70571.1

254. 1-acyl-sn-glycerol-3-phosphate acyltransferase (1-16:0, 2-18:1), lipid particle (r_2340)
   oleoyl-CoA + 1-acyl-sn-glycerol 3-phosphate (16:0) -> CoA + phosphatidate (1-16:0, 2-18:1)  (lipid particle)
   Genes: ODQ69760.1 or ODQ75695.1

255. 1-acyl-sn-glycerol-3-phosphate acyltransferase (1-18:0, 2-18:1), lipid particle (r_2342)
   oleoyl-CoA + 1-acyl-sn-glycerol 3-phosphate (18:0) -> CoA + phosphatidate (1-18:0, 2-18:1)  (lipid particle)
   Genes: ODQ69760.1 or ODQ75695.1

256. diacylglycerol acyltransferase (1-16:0, 2-18:1, 3-18:1), lipid particle (r_2425)
   oleoyl-CoA + diglyceride (1-16:0, 2-18:1) -> CoA + triglyceride (1-16:0, 2-18:1, 3-18:1)  (lipid particle)
   Genes: ODQ70106.1

257. TAG lipase (1-16:0, 2-18:1, 3-18:1), lipid particle (r_3283)
   triglyceride (1-16:0, 2-18:1, 3-18:1) + H2O -> H+ + oleate + diglyceride (1-16:0, 2-18:1)  (lipid particle)
   Genes: ODQ76351.1

258. diacylglycerol acyltransferase (1-16:0, 2-18:1, 3-16:0), lipid particle (r_2401)
   palmitoyl-CoA + diglyceride (1-16:0, 2-18:1) -> CoA + triglyceride (1-16:0, 2-18:1, 3-16:0)  (lipid particle)
   Genes: ODQ70106.1

259. TAG lipase (1-16:0, 2-18:1, 3-16:0), lipid particle (r_3280)
   triglyceride (1-16:0, 2-18:1, 3-16:0) + H2O -> H+ + palmitate + diglyceride (1-16:0, 2-18:1)  (lipid particle)
   Genes: ODQ76351.1

260. fatty-acid--CoA ligase (palmitate), lipid particle (t_0230)
   CoA + ATP + palmitate <-> diphosphate + AMP + palmitoyl-CoA  (lipid particle)
   Genes: ODQ70571.1

261. glycerol-3-phosphate acyltransferase (16:0), lipid particle (r_2316)
   glycerol 3-phosphate + palmitoyl-CoA -> CoA + 1-acyl-sn-glycerol 3-phosphate (16:0)  (lipid particle)
   Genes: ODQ74991.1

262. 1-acyl-sn-glycerol-3-phosphate acyltransferase (1-16:0, 2-18:2), lipid particle (t_0090)
   linoleoyl-CoA + 1-acyl-sn-glycerol 3-phosphate (16:0) -> phosphatidate (1-16:0, 2-18:2) + CoA  (lipid particle)
   Genes: ODQ69760.1 or ODQ75695.1

263. 1-acyl-sn-glycerol-3-phosphate acyltransferase (1-16:0, 2-18:3), lipid particle (t_0091)
   linolenoyl-CoA + 1-acyl-sn-glycerol 3-phosphate (16:0) -> phosphatidate (1-16:0, 2-18:3) + CoA  (lipid particle)
   Genes: ODQ69760.1 or ODQ75695.1

264. 1-acyl-sn-glycerol-3-phosphate acyltransferase (1-16:0, 2-16:1), lipid particle (t_0897)
   palmitoleoyl-CoA + 1-acyl-sn-glycerol 3-phosphate (16:0) -> phosphatidate (1-16:0, 2-16:1) + CoA  (lipid particle)
   Genes: ODQ69760.1 or ODQ75695.1

265. dihydroxyacetone phosphate acyltransferase (16:0), lipid particle (r_2320)
   dihydroxyacetone phosphate + palmitoyl-CoA -> acylglycerone phosphate (16:0) + CoA  (lipid particle)
   Genes: ODQ74991.1

266. acyl dhap reductase (16:0), lipid particle (r_2328)
   acylglycerone phosphate (16:0) + H+ + NADPH -> 1-acyl-sn-glycerol 3-phosphate (16:0) + NADP(+)  (lipid particle)
   Genes: ODQ72282.1

267. diacylglycerol acyltransferase (1-18:0, 2-18:1, 3-16:0), lipid particle (r_2405)
   palmitoyl-CoA + diglyceride (1-18:0, 2-18:1) -> CoA + triglyceride (1-18:0, 2-18:1, 3-16:0)  (lipid particle)
   Genes: ODQ70106.1

268. TAG lipase (1-18:0, 2-18:1, 3-16:0), lipid particle (r_3288)
   triglyceride (1-18:0, 2-18:1, 3-16:0) + H2O -> H+ + palmitate + diglyceride (1-18:0, 2-18:1)  (lipid particle)
   Genes: ODQ76351.1

269. diacylglycerol acyltransferase (1-18:0, 2-18:1, 3-18:0), lipid particle (r_2421)
   stearoyl-CoA + diglyceride (1-18:0, 2-18:1) -> CoA + triglyceride (1-18:0, 2-18:1, 3-18:0)  (lipid particle)
   Genes: ODQ70106.1

270. TAG lipase (1-18:0, 2-18:1, 3-18:0), lipid particle (r_3290)
   triglyceride (1-18:0, 2-18:1, 3-18:0) + H2O -> H+ + stearate + diglyceride (1-18:0, 2-18:1)  (lipid particle)
   Genes: ODQ76351.1

271. fatty-acid--CoA ligase (stearate), lipid particle (t_0231)
   CoA + ATP + stearate <-> diphosphate + AMP + stearoyl-CoA  (lipid particle)
   Genes: ODQ70571.1

272. glycerol-3-phosphate acyltransferase (18:0), lipid particle (r_2318)
   glycerol 3-phosphate + stearoyl-CoA -> CoA + 1-acyl-sn-glycerol 3-phosphate (18:0)  (lipid particle)
   Genes: ODQ74991.1